One subsystem of Shewanella_oneidensis_MR-1_SEED_model (yw595/SEED), a genome-scale metabolic model of Shewanella oneidensis: 5 reactions and 7 genes.
The model file names no subsystems; reactions are grouped by the subsystem or pathway that their identifiers have in BiGG, VMH, KEGG or MetaCyc, so a group may be only a fragment of its pathway.

1. hydrogen-peroxide:hydrogen-peroxide oxidoreductase, EC 1.11.1.21, 1.11.1.6
   2 H2O2 => 2 H2O + O2  (cytosol)
   Genes: (peg.3954) or (peg.657) or (peg.966)

2. 2-Phosphoglycolate phosphohydrolase, EC 3.1.3.18
   H2O + 2-Phosphoglycolate => Phosphate + H+ + Glycolate  (cytosol)
   Genes: peg.266

3. 10-Formyltetrahydrofolate amidohydrolase, EC 3.5.1.10
   H2O + 10-Formyltetrahydrofolate => Formate + H+ + Tetrahydrofolate  (cytosol)
   Genes: peg.1461

4. 4-Hydroxy-2-oxoglutarate glyoxylate-lyase, EC 4.1.3.16
   4-Hydroxy-2-oxoglutarate <=> Pyruvate + Glyoxalate  (cytosol)
   Genes: peg.2216

5. Isocitrate glyoxylate-lyase, EC 4.1.3.1
   Isocitrate <=> Succinate + Glyoxalate  (cytosol)
   Genes: peg.1341

Subsystem: Glyoxylate and dicarboxylate metabolism